A KEGG organism pathway
Organism: Dolichospermum sp. UHCC 0315A (Prokaryotes > Bacteria > Cyanobacteriota > Dolichospermum) (part 3 of 3)
Projected from a reference pathway through KEGG orthologs, so not all of it need apply to this organism.

Further reactions:
2-(2'-Methylthio)ethylmalic acid <=> 3-(2'-Methylthio)ethylmalic acid (R08620, EC 4.2.1.170). Catalysed by 3-isopropylmalate/(R)-2-methylmalate dehydratase large subunit: leuC.
2-Oxo-5-methylthiopentanoic acid <=> Homomethionine. 2-Oxo-5-methylthiopentanoic acid + L-Amino acid <=> Homomethionine + 2-Oxo acid (R08622, EC 2.6.1.-). Catalysed by branched-chain amino acid aminotransferase: ilvE_1.
2-Phospho-D-glycerate <=> Phosphoenolpyruvate. 2-Phospho-D-glycerate <=> Phosphoenolpyruvate + H2O (R00658, EC 4.2.1.11). Catalysed by enolase 1/2/3: eno_1 (BMF77_00385).
2-Phospho-D-glycerate <=> 3-Phospho-D-glycerate (R01518, EC 5.4.2.12). Catalysed by 2,3-bisphosphoglycerate-independent phosphoglycerate mutase: gpmI (BMF77_02170).
Ammonia <=> L-Glutamine. L-Glutamine + H2O <=> L-Glutamate + Ammonia (R00256, EC 3.5.1.2, 6.3.5.5). Catalysed by glutaminase: glsA2 (BMF77_03922); carbamoyl-phosphate synthase large subunit: carB; carbamoyl-phosphate synthase small subunit: carA; phosphoribosylformylglycinamidine synthase subunit PurQ / glutaminase: purQ (BMF77_04709).
L-Proline <=> (S)-1-Pyrroline-5-carboxylate. L-Proline + NAD+ <=> (S)-1-Pyrroline-5-carboxylate + NADH + H+ (R01248, EC 1.5.1.2). Catalysed by pyrroline-5-carboxylate reductase: proC (BMF77_01150).
L-Proline <=> (S)-1-Pyrroline-5-carboxylate. L-Proline + NADP+ <=> (S)-1-Pyrroline-5-carboxylate + NADPH + H+ (R01251, EC 1.5.1.2). Catalysed by pyrroline-5-carboxylate reductase: proC.
L-Proline <=> (S)-1-Pyrroline-5-carboxylate. L-Proline + Quinone <=> (S)-1-Pyrroline-5-carboxylate + Hydroquinone (R01253, EC 1.5.5.2). Catalysed by RHH-type transcriptional regulator, proline utilization regulon repressor / proline dehydrogenase / delta 1-pyrroline-5-carboxylate dehydrogenase: rocA1 (BMF77_03519).
Links 1-Acylglycerol and Glycerol. 1-Acylglycerol + H2O <=> Glycerol + Fatty acid (R01351, EC 3.1.1.23). Catalysed by acylglycerol lipase: ytpA (BMF77_01342).
Links D-Glyceraldehyde and D-Glycerate. D-Glyceraldehyde + NAD+ + H2O <=> D-Glycerate + NADH + H+ (R01752, EC 1.2.1.3). Catalysed by aldehyde dehydrogenase (NAD+): alkH.
Links Triacylglycerol and 1,2-Diacyl-sn-glycerol. Triacylglycerol + H2O <=> 1,2-Diacyl-sn-glycerol + Fatty acid (R02250, EC 3.1.1.3). Catalysed by triacylglycerol lipase: estB_1 (BMF77_00368).
Phosphatidate <=> CDP-diacylglycerol. CTP + Phosphatidate <=> Diphosphate + CDP-diacylglycerol (R01799, EC 2.7.7.41). Catalysed by phosphatidate cytidylyltransferase: cdsA (BMF77_03916).
Phosphatidate <=> 1-Acyl-sn-glycerol 3-phosphate. Phosphatidate + CoA <=> 1-Acyl-sn-glycerol 3-phosphate + Acyl-CoA (R02241, EC 2.3.1.51). Catalysed by 1-acyl-sn-glycerol-3-phosphate acyltransferase: plsC_1 (BMF77_02629).
1,2-Diacyl-sn-glycerol <=> Phosphatidate. ATP + 1,2-Diacyl-sn-glycerol <=> ADP + Phosphatidate (R02240, EC 2.7.1.107). Catalysed by diacylglycerol kinase (ATP): dgkA (BMF77_03465).
Links Triacylglycerol and 1,2-Diacyl-sn-glycerol. Triacylglycerol + CoA <=> 1,2-Diacyl-sn-glycerol + Acyl-CoA (R02251, EC 2.3.1.20). Catalysed by diacylglycerol/phytol O-acyltransferase: BMF77_01402.
Links 1,2-Diacyl-sn-glycerol and Sulfoquinovosyldiacylglycerol. UDP-6-sulfoquinovose + 1,2-Diacyl-sn-glycerol <=> Sulfoquinovosyldiacylglycerol + UDP (R06867). Catalysed by sulfoquinovosyltransferase: mgtA_1 (BMF77_01884).
ADP <=> ATP. ATP + NDP <=> ADP + Nucleoside triphosphate (R00331, EC 2.7.4.6). Catalysed by nucleoside-diphosphate kinase: ndk (BMF77_00247).
L-Glutamate 5-semialdehyde <=> L-Glutamyl 5-phosphate. L-Glutamate 5-semialdehyde + Orthophosphate + NADP+ <=> L-Glutamyl 5-phosphate + NADPH + H+ (R03313, EC 1.2.1.41). Catalysed by glutamate-5-semialdehyde dehydrogenase: proA_1 (BMF77_02203), proA_2 (BMF77_04482).
N-Acetyl-L-glutamate 5-semialdehyde <=> N-Acetyl-L-glutamate 5-phosphate. N-Acetyl-L-glutamate 5-semialdehyde + Orthophosphate + NADP+ <=> N-Acetyl-L-glutamate 5-phosphate + NADPH + H+ (R03443, EC 1.2.1.38). Catalysed by N-acetyl-gamma-glutamyl-phosphate reductase: argC (BMF77_00384).
N-Methylputrescine <=> 1-Methylpyrrolinium. N-Methylputrescine + Oxygen + H+ <=> 1-Methylpyrrolinium + Hydrogen peroxide + Ammonia (R04027, EC 1.4.3.21). Catalysed by primary-amine oxidase: BMF77_03657.
L-Ornithine <=> L-Proline. L-Ornithine <=> L-Proline + Ammonia (R00671, EC 4.3.1.12). Catalysed by arginine dihydrolase / ornithine cyclodeaminase: BMF77_03291.
sn-Glycerol 3-phosphate <=> Glycerone phosphate. sn-Glycerol 3-phosphate + NAD+ <=> Glycerone phosphate + NADH + H+ (R00842, EC 1.1.1.94). Catalysed by glycerol-3-phosphate dehydrogenase (NAD(P)+): gpsA (BMF77_00432).
sn-Glycerol 3-phosphate <=> Glycerone phosphate. sn-Glycerol 3-phosphate + NADP+ <=> Glycerone phosphate + NADPH + H+ (R00844, EC 1.1.1.94). Catalysed by glycerol-3-phosphate dehydrogenase (NAD(P)+): gpsA.
sn-Glycerol 3-phosphate <=> 1-Acyl-sn-glycerol 3-phosphate. Acyl phosphate + sn-Glycerol 3-phosphate <=> 1-Acyl-sn-glycerol 3-phosphate + Orthophosphate (R12241, EC 2.3.1.275). Catalysed by acyl phosphate:glycerol-3-phosphate acyltransferase: plsY (BMF77_02441).
D-Ribulose 5-phosphate <=> D-Xylulose 5-phosphate (R01529, EC 5.1.3.1). Catalysed by ribulose-phosphate 3-epimerase: rpe (BMF77_02667).
2-Polyprenyl-6-methoxyphenol <=> 2-Polyprenyl-6-methoxy-1,4-benzoquinone. 2-Polyprenyl-6-methoxyphenol + Oxygen <=> 2-Polyprenyl-6-methoxy-1,4-benzoquinone + H2O (R08773, EC 1.14.13.-). Catalysed by 2-octaprenyl-6-methoxyphenol hydroxylase: ubiH.
D-Fructose 6-phosphate <=> D-Fructose 1,6-bisphosphate. ATP + D-Fructose 6-phosphate <=> ADP + D-Fructose 1,6-bisphosphate (R00756, EC 2.7.1.11). Catalysed by ATP-dependent phosphofructokinase / diphosphate-dependent phosphofructokinase: pfp (BMF77_00529).
D-Fructose 1,6-bisphosphate <=> Glycerone phosphate + D-Glyceraldehyde 3-phosphate (R01068, EC 4.1.2.13). Catalysed by fructose-bisphosphate aldolase, class II: fda (BMF77_03070).
D-Glyceraldehyde 3-phosphate <=> Glycerone phosphate (R01015, EC 5.3.1.1). Catalysed by triosephosphate isomerase (TIM): tpiA (BMF77_03260).
D-Glyceraldehyde 3-phosphate <=> 3-Phospho-D-glyceroyl phosphate. D-Glyceraldehyde 3-phosphate + Orthophosphate + NAD+ <=> 3-Phospho-D-glyceroyl phosphate + NADH + H+ (R01061, EC 1.2.1.12, 1.2.1.59). Catalysed by glyceraldehyde 3-phosphate dehydrogenase (phosphorylating): gap1 (BMF77_03537); glyceraldehyde-3-phosphate dehydrogenase (NAD(P)+) (phosphorylating): gap2 (BMF77_04217).
D-Glyceraldehyde 3-phosphate <=> 3-Phospho-D-glyceroyl phosphate. D-Glyceraldehyde 3-phosphate + Orthophosphate + NADP+ <=> 3-Phospho-D-glyceroyl phosphate + NADPH + H+ (R01063, EC 1.2.1.59). Catalysed by glyceraldehyde-3-phosphate dehydrogenase (NAD(P)+) (phosphorylating): gap2.
D-Glyceraldehyde 3-phosphate + D-Fructose 6-phosphate <=> D-Erythrose 4-phosphate + D-Xylulose 5-phosphate. D-Fructose 6-phosphate + D-Glyceraldehyde 3-phosphate <=> D-Erythrose 4-phosphate + D-Xylulose 5-phosphate (R01067, EC 2.2.1.1). Catalysed by transketolase: tkt_1 (BMF77_02322).
D-Glyceraldehyde 3-phosphate + Sedoheptulose 7-phosphate <=> D-Xylulose 5-phosphate + D-Ribose 5-phosphate. Sedoheptulose 7-phosphate + D-Glyceraldehyde 3-phosphate <=> D-Ribose 5-phosphate + D-Xylulose 5-phosphate (R01641, EC 2.2.1.1). Catalysed by transketolase: tkt_1.
D-Ribose 5-phosphate <=> 5-Phospho-alpha-D-ribose 1-diphosphate. ATP + D-Ribose 5-phosphate <=> AMP + 5-Phospho-alpha-D-ribose 1-diphosphate (R01049, EC 2.7.6.1). Catalysed by ribose-phosphate pyrophosphokinase: prs (BMF77_03147).
D-Ribose 5-phosphate <=> D-Ribulose 5-phosphate (R01056, EC 5.3.1.6). Catalysed by ribose 5-phosphate isomerase A: rpiA (BMF77_03152).
D-Glyceraldehyde 3-phosphate + Sedoheptulose 7-phosphate <=> D-Erythrose 4-phosphate + D-Fructose 6-phosphate. Sedoheptulose 7-phosphate + D-Glyceraldehyde 3-phosphate <=> D-Erythrose 4-phosphate + D-Fructose 6-phosphate (R08575, EC 2.2.1.2). Catalysed by transaldolase: tal_1 (BMF77_00333), tal_2 (BMF77_03539).
D-Fructose 6-phosphate <=> D-Fructose 1,6-bisphosphate. D-Fructose 1,6-bisphosphate + H2O <=> D-Fructose 6-phosphate + Orthophosphate (R00762, EC 3.1.3.11). Catalysed by fructose-1,6-bisphosphatase I: fbp_1 (BMF77_01615); fructose-1,6-bisphosphatase II / sedoheptulose-1,7-bisphosphatase: BMF77_03545.
D-Fructose 6-phosphate <=> D-Fructose 1,6-bisphosphate. Diphosphate + D-Fructose 6-phosphate <=> Orthophosphate + D-Fructose 1,6-bisphosphate (R00764, EC 2.7.1.90). Catalysed by ATP-dependent phosphofructokinase / diphosphate-dependent phosphofructokinase: pfp.
2-Oxoadipate <=> Glutaryl-CoA. 2-Oxoadipate + CoA + NAD+ <=> Glutaryl-CoA + CO2 + NADH + H+ (R01933, EC 1.2.1.-). Catalysed by dihydrolipoyl dehydrogenase: lpdA.
Indole <=> L-Tryptophan. L-Serine + Indole <=> L-Tryptophan + H2O (R00674, EC 4.2.1.20). Catalysed by tryptophan synthase alpha chain: trpA; tryptophan synthase beta chain: trpB.
L-Arginine <=> Agmatine. L-Arginine <=> Agmatine + CO2 (R00566, EC 4.1.1.19). Catalysed by arginine decarboxylase: speA_1 (BMF77_00248).
Agmatine <=> Putrescine. Agmatine + H2O <=> Putrescine + Urea (R01157, EC 3.5.3.11). Catalysed by agmatinase: BMF77_00952, pah (BMF77_03242).
Isocitrate <=> Oxalosuccinate. Isocitrate + NADP+ <=> Oxalosuccinate + NADPH + H+ (R01899, EC 1.1.1.42). Catalysed by isocitrate dehydrogenase: icd (BMF77_02546).
Oxalosuccinate <=> 2-Oxoglutarate. Oxalosuccinate <=> 2-Oxoglutarate + CO2 (R00268, EC 1.1.1.42). Catalysed by isocitrate dehydrogenase: icd.
alpha-D-Glucose 6-phosphate <=> beta-D-Glucose 6-phosphate (R02739, EC 5.3.1.9). Catalysed by glucose-6-phosphate isomerase: pgi (BMF77_02602).
beta-D-Glucose 6-phosphate <=> D-Glucono-1,5-lactone 6-phosphate. beta-D-Glucose 6-phosphate + NADP+ <=> D-Glucono-1,5-lactone 6-phosphate + NADPH + H+ (R02736, EC 1.1.1.363, 1.1.1.49). Catalysed by glucose-6-phosphate 1-dehydrogenase: zwf2 (BMF77_01616).
D-Glucono-1,5-lactone 6-phosphate <=> 6-Phospho-D-gluconate. D-Glucono-1,5-lactone 6-phosphate + H2O <=> 6-Phospho-D-gluconate (R02035, EC 3.1.1.31). Catalysed by 6-phosphogluconolactonase: pgl (BMF77_01868).
6-Phospho-D-gluconate <=> D-Ribulose 5-phosphate. 6-Phospho-D-gluconate + NADP+ <=> D-Ribulose 5-phosphate + CO2 + NADPH + H+ (R01528, EC 1.1.1.44). Catalysed by 6-phosphogluconate dehydrogenase: gnd (BMF77_04015).
6-Phospho-D-gluconate <=> D-Ribulose 5-phosphate. 6-Phospho-D-gluconate + NAD+ <=> D-Ribulose 5-phosphate + CO2 + NADH + H+ (R10221, EC 1.1.1.343). Catalysed by 6-phosphogluconate dehydrogenase: gnd.
beta-D-Glucose 6-phosphate <=> D-Glucono-1,5-lactone 6-phosphate. beta-D-Glucose 6-phosphate + NAD+ <=> D-Glucono-1,5-lactone 6-phosphate + NADH + H+ (R10907, EC 1.1.1.363). Catalysed by glucose-6-phosphate 1-dehydrogenase: zwf2.
alpha-D-Glucose 6-phosphate <=> beta-D-Fructose 6-phosphate (R02740, EC 5.3.1.9). Catalysed by glucose-6-phosphate isomerase: pgi.
alpha-D-Glucose 6-phosphate <=> D-Fructose 6-phosphate (R13199, EC 5.3.1.9). Catalysed by glucose-6-phosphate isomerase: pgi.
D-Glucose 6-phosphate <=> D-Glucose. ATP + D-Glucose <=> ADP + D-Glucose 6-phosphate (R00299, EC 2.7.1.2). Catalysed by glucokinase: glk (BMF77_00652); glucokinase: glkA_1 (BMF77_00720), glkA_2 (BMF77_03017).
D-Glucose 6-phosphate <=> D-Fructose 6-phosphate (R00771, EC 5.3.1.9). Catalysed by glucose-6-phosphate isomerase: pgi.
1D-myo-Inositol 3-phosphate <=> myo-Inositol. 1D-myo-Inositol 3-phosphate + H2O <=> myo-Inositol + Orthophosphate (R01187, EC 3.1.3.25). Catalysed by myo-inositol-1(or 4)-monophosphatase: suhB_1 (BMF77_02886), suhB_2 (BMF77_04371).
Starch <=> D-Glucose 1-phosphate. Starch + Orthophosphate <=> Amylose + D-Glucose 1-phosphate (R02111, EC 2.4.1.1). Catalysed by glycogen phosphorylase: glgP (BMF77_02816); 4-alpha-glucanotransferase: malQ (BMF77_03912).
Starch <=> Maltose + Dextrin. Starch <=> Dextrin + Maltose (R02112, EC 3.2.1.1, 3.2.1.133). Catalysed by alpha-amylase: tam (BMF77_03888); cyclomaltodextrinase / maltogenic alpha-amylase / neopullulanase: BMF77_02688, tvaII (BMF77_03031).
Maltodextrin <=> Maltose. Maltodextrin + H2O <=> Maltose (R11262, EC 3.2.1.1, 3.2.1.133). Catalysed by alpha-amylase: tam; cyclomaltodextrinase / maltogenic alpha-amylase / neopullulanase: BMF77_02688, tvaII.
L-Homoserine <=> O-Succinyl-L-homoserine. Succinyl-CoA + L-Homoserine <=> CoA + O-Succinyl-L-homoserine (R01777, EC 2.3.1.46). Catalysed by homoserine O-acetyltransferase/O-succinyltransferase: metX (BMF77_01689).
Succinate <=> Succinyl-CoA. ATP + Succinate + CoA <=> ADP + Orthophosphate + Succinyl-CoA (R00405, EC 6.2.1.5). Catalysed by succinyl-CoA synthetase alpha subunit: sucD_1 (BMF77_02436); succinyl-CoA synthetase beta subunit: sucC (BMF77_02433).
Succinate <=> Fumarate. Quinone + Succinate <=> Hydroquinone + Fumarate (R02164, EC 1.3.5.1). Catalysed by succinate dehydrogenase flavoprotein subunit: frdA_1 (BMF77_01291); succinate dehydrogenase iron-sulfur subunit: sdhB (BMF77_00847); succinate dehydrogenase cytochrome b subunit: BMF77_02325.
L-Threonine <=> 2-Oxobutanoate. L-Threonine <=> 2-Oxobutanoate + Ammonia (R00996, EC 4.3.1.19). Catalysed by threonine dehydratase: ilvA.
(2'S)-Deoxymyxol 2'-alpha-L-fucoside <=> (3R,2'S)-Myxol 2'-alpha-L-fucoside (R07556, EC 1.14.13.-). Catalysed by beta-carotene hydroxylase: BMF77_02452.
Geranyl diphosphate <=> all-trans-Nonaprenyl diphosphate. Geranyl diphosphate + 7 Isopentenyl diphosphate <=> all-trans-Nonaprenyl diphosphate + 7 Diphosphate (R09250, EC 2.5.1.84). Catalysed by all-trans-nonaprenyl-diphosphate synthase: hepT.
beta-Carotene <=> Echinenone (R12179). Catalysed by beta-carotene ketolase (CrtO type): crtI (BMF77_04056).
Links Echinenone and 3'-Hydroxyechinenone. Echinenone + 2 Reduced ferredoxin + H+ + Oxygen <=> 3'-Hydroxyechinenone + 2 Oxidized ferredoxin + H2O (R07561, EC 1.14.13.-). Catalysed by beta-carotene hydroxylase: BMF77_02452.
Echinenone <=> Canthaxanthin (R12180). Catalysed by beta-carotene ketolase (CrtO type): crtI.
Zeaxanthin <=> Zeaxanthin diglucoside. Zeaxanthin + 2 UDP-glucose <=> Zeaxanthin diglucoside + 2 UDP (R07574, EC 2.4.1.276). Catalysed by zeaxanthin glucosyltransferase: crtX (BMF77_01335).
Penicillin <=> Penicilloic acid. Penicillin + H2O <=> Penicilloic acid (R06363, EC 3.5.2.6). Catalysed by beta-lactamase class A: pse1 (BMF77_03174).
Fe-coproporphyrin III <=> Coproporphyrin III. Fe-coproporphyrin III + 2 H+ <=> Coproporphyrin III + Fe2+ (R11329, EC 4.99.1.9). Catalysed by protoporphyrin/coproporphyrin ferrochelatase: hemH_1, hemH_2.
Aminofructose 6-phosphate <=> Iminoerythrose 4-phosphate. Aminofructose 6-phosphate + D-Ribose 5-phosphate <=> Iminoerythrose 4-phosphate + Sedoheptulose 7-phosphate (R06590, EC 2.2.1.1). Catalysed by transketolase: tkt_1.
Cadaverine <=> 5-Aminopentanal. Cadaverine + H2O + Oxygen <=> 5-Aminopentanal + Ammonia + Hydrogen peroxide (R06740, EC 1.4.3.21). Catalysed by primary-amine oxidase: BMF77_03657.
AMP <=> ADP. ATP + AMP <=> 2 ADP (R00127, EC 2.7.4.3). Catalysed by adenylate kinase: adk_1 (BMF77_01590), adk_2 (BMF77_01862), adk_3 (BMF77_02227).
IMP <=> 1-(5'-Phosphoribosyl)-5-formamido-4-imidazolecarboxamide. IMP + H2O <=> 1-(5'-Phosphoribosyl)-5-formamido-4-imidazolecarboxamide (R01127, EC 3.5.4.10). Catalysed by phosphoribosylaminoimidazolecarboxamide formyltransferase / IMP cyclohydrolase: purH (BMF77_01113).
IMP <=> Xanthosine 5'-phosphate. IMP + NAD+ + H2O <=> Xanthosine 5'-phosphate + NADH + H+ (R01130, EC 1.1.1.205). Catalysed by IMP dehydrogenase: BMF77_00748.
Xanthosine 5'-phosphate <=> Xanthosine. Xanthosine 5'-phosphate + H2O <=> Xanthosine + Orthophosphate (R02719, EC 3.1.3.5). Catalysed by 5'/3'-nucleotidase: surE (BMF77_00064).
L-Asparagine <=> L-Aspartate. L-Asparagine + H2O <=> L-Aspartate + Ammonia (R00485, EC 3.5.1.1). Catalysed by L-asparaginase: BMF77_03551; L-asparaginase / beta-aspartyl-peptidase: BMF77_04668.
Sulfate <=> Adenylyl sulfate. ATP + Sulfate <=> Diphosphate + Adenylyl sulfate (R00529, EC 2.7.7.4). Catalysed by sulfate adenylyltransferase: sat (BMF77_04575).
Ethanol <=> Acetaldehyde. Ethanol + NAD+ <=> Acetaldehyde + NADH + H+ (R00754, EC 1.1.1.1). Catalysed by S-(hydroxymethyl)glutathione dehydrogenase / alcohol dehydrogenase: flhA (BMF77_01067).
5-Phosphoribosylamine <=> 5-Phospho-alpha-D-ribose 1-diphosphate. 5-Phosphoribosylamine + Diphosphate + L-Glutamate <=> L-Glutamine + 5-Phospho-alpha-D-ribose 1-diphosphate + H2O (R01072, EC 2.4.2.14). Catalysed by amidophosphoribosyltransferase: purF (BMF77_04530).
L-Leucine <=> 4-Methyl-2-oxopentanoate. L-Leucine + 2-Oxoglutarate <=> 4-Methyl-2-oxopentanoate + L-Glutamate (R01090, EC 2.6.1.42). Catalysed by branched-chain amino acid aminotransferase: ilvE_1.
beta-D-Glucose <=> beta-D-Glucose 6-phosphate. ATP + beta-D-Glucose <=> ADP + beta-D-Glucose 6-phosphate (R01600, EC 2.7.1.2). Catalysed by glucokinase: glk; glucokinase: glkA_1, glkA_2.
alpha-D-Glucose <=> alpha-D-Glucose 6-phosphate. ATP + alpha-D-Glucose <=> ADP + alpha-D-Glucose 6-phosphate (R01786, EC 2.7.1.2). Catalysed by glucokinase: glk; glucokinase: glkA_1, glkA_2.
N-Acetylornithine <=> N-Acetyl-L-glutamate 5-semialdehyde. N-Acetylornithine + 2-Oxoglutarate <=> N-Acetyl-L-glutamate 5-semialdehyde + L-Glutamate (R02283, EC 2.6.1.11). Catalysed by acetylornithine/N-succinyldiaminopimelate aminotransferase: argD (BMF77_02356).
Bilirubin <=> Biliverdin. Bilirubin + NAD+ <=> Biliverdin + NADH + H+ (R02391, EC 1.3.1.24). Catalysed by biliverdin reductase: ligC (BMF77_04781).
Bilirubin <=> Biliverdin. Bilirubin + NADP+ <=> Biliverdin + NADPH + H+ (R02393, EC 1.3.1.24). Catalysed by biliverdin reductase: ligC.
5-Phosphoribosylamine <=> 5'-Phosphoribosylglycinamide. ATP + 5-Phosphoribosylamine + Glycine <=> ADP + Orthophosphate + 5'-Phosphoribosylglycinamide (R04144, EC 6.3.4.13). Catalysed by phosphoribosylamine---glycine ligase: purD (BMF77_01419).
5'-Phosphoribosylglycinamide <=> 5'-Phosphoribosyl-N-formylglycinamide. 10-Formyltetrahydrofolate + 5'-Phosphoribosylglycinamide <=> Tetrahydrofolate + 5'-Phosphoribosyl-N-formylglycinamide (R04325, EC 2.1.2.2). Catalysed by phosphoribosylglycinamide formyltransferase 1: purN (BMF77_04679).
5'-Phosphoribosyl-N-formylglycinamide <=> 2-(Formamido)-N1-(5'-phosphoribosyl)acetamidine. ATP + 5'-Phosphoribosyl-N-formylglycinamide + L-Glutamine + H2O <=> ADP + Orthophosphate + 2-(Formamido)-N1-(5'-phosphoribosyl)acetamidine + L-Glutamate (R04463, EC 6.3.5.3). Catalysed by phosphoribosylformylglycinamidine synthase subunit PurS: purS (BMF77_04710); phosphoribosylformylglycinamidine synthase subunit PurQ / glutaminase: purQ; phosphoribosylformylglycinamidine synthase subunit PurL: purL (BMF77_04531).
2-(Formamido)-N1-(5'-phosphoribosyl)acetamidine <=> Aminoimidazole ribotide. ATP + 2-(Formamido)-N1-(5'-phosphoribosyl)acetamidine <=> ADP + Orthophosphate + Aminoimidazole ribotide (R04208, EC 6.3.3.1). Catalysed by phosphoribosylformylglycinamidine cyclo-ligase: purM (BMF77_01855).
Aminoimidazole ribotide <=> 5-Carboxyamino-1-(5-phospho-D-ribosyl)imidazole. ATP + Aminoimidazole ribotide + HCO3- <=> ADP + Orthophosphate + 5-Carboxyamino-1-(5-phospho-D-ribosyl)imidazole (R07404, EC 6.3.4.18). Catalysed by 5-(carboxyamino)imidazole ribonucleotide synthase: purK (BMF77_00991).
5-Carboxyamino-1-(5-phospho-D-ribosyl)imidazole <=> 1-(5-Phospho-D-ribosyl)-5-amino-4-imidazolecarboxylate (R07405, EC 5.4.99.18). Catalysed by 5-(carboxyamino)imidazole ribonucleotide mutase: purE_2 (BMF77_01849).
1-(5-Phospho-D-ribosyl)-5-amino-4-imidazolecarboxylate <=> 1-(5'-Phosphoribosyl)-5-amino-4-(N-succinocarboxamide)-imidazole. ATP + 1-(5-Phospho-D-ribosyl)-5-amino-4-imidazolecarboxylate + L-Aspartate <=> ADP + Orthophosphate + 1-(5'-Phosphoribosyl)-5-amino-4-(N-succinocarboxamide)-imidazole (R04591, EC 6.3.2.6). Catalysed by phosphoribosylaminoimidazole-succinocarboxamide synthase: purC (BMF77_02967).
1-(5'-Phosphoribosyl)-5-amino-4-(N-succinocarboxamide)-imidazole <=> 1-(5'-Phosphoribosyl)-5-amino-4-imidazolecarboxamide. 1-(5'-Phosphoribosyl)-5-amino-4-(N-succinocarboxamide)-imidazole <=> Fumarate + 1-(5'-Phosphoribosyl)-5-amino-4-imidazolecarboxamide (R04559, EC 4.3.2.2). Catalysed by adenylosuccinate lyase: purB (BMF77_02100).
1-(5'-Phosphoribosyl)-5-amino-4-imidazolecarboxamide <=> 1-(5'-Phosphoribosyl)-5-formamido-4-imidazolecarboxamide. 10-Formyltetrahydrofolate + 1-(5'-Phosphoribosyl)-5-amino-4-imidazolecarboxamide <=> Tetrahydrofolate + 1-(5'-Phosphoribosyl)-5-formamido-4-imidazolecarboxamide (R04560, EC 2.1.2.3). Catalysed by phosphoribosylaminoimidazolecarboxamide formyltransferase / IMP cyclohydrolase: purH.
5'-Phosphoribosylglycinamide <=> 5'-Phosphoribosyl-N-formylglycinamide. Formate + ATP + 5'-Phosphoribosylglycinamide <=> ADP + Orthophosphate + 5'-Phosphoribosyl-N-formylglycinamide (R06974, EC 6.3.1.21). Catalysed by phosphoribosylglycinamide formyltransferase 2: purT (BMF77_00820).
Chlorophyllide <=> Protochlorophyllide. Chlorophyllide + NADP+ <=> Protochlorophyllide + NADPH + H+ (R03845, EC 1.3.1.33). Catalysed by protochlorophyllide reductase: BMF77_03002.
Chlorophyllide <=> Protochlorophyllide. Chlorophyllide + Oxidized ferredoxin + 2 ADP + 2 Orthophosphate <=> Protochlorophyllide + Reduced ferredoxin + 2 ATP + 2 H2O (R06282, EC 1.3.7.7). Catalysed by light-independent protochlorophyllide reductase subunit L: chlL (BMF77_00752); light-independent protochlorophyllide reductase subunit N: chlN (BMF77_00754); light-independent protochlorophyllide reductase subunit B: chlB_1 (BMF77_00753).
Chlorophyllide <=> Chlorophyll a. Chlorophyllide + Phytyl diphosphate <=> Chlorophyll a + Diphosphate (R06284, EC 2.5.1.62). Catalysed by chlorophyll/bacteriochlorophyll a synthase: BMF77_00511.
Chlorophyllide b <=> Chlorophyll b. Chlorophyllide b + Phytyl diphosphate <=> Chlorophyll b + Diphosphate (R09067, EC 2.5.1.62). Catalysed by chlorophyll/bacteriochlorophyll a synthase: BMF77_00511.
Bacteriochlorophyllide a <=> Geranylgeranyl bacteriochlorophyllide a. Geranylgeranyl diphosphate + Bacteriochlorophyllide a <=> Geranylgeranyl bacteriochlorophyllide a + Diphosphate (R11514, EC 2.5.1.133). Catalysed by chlorophyll/bacteriochlorophyll a synthase: BMF77_00511.
Divinyl chlorophyllide a <=> Divinylprotochlorophyllide. Divinyl chlorophyllide a + NADP+ <=> Divinylprotochlorophyllide + NADPH + H+ (R06286, EC 1.3.1.33). Catalysed by protochlorophyllide reductase: BMF77_03002.
Diplopterol <=> Squalene. Squalene + H2O <=> Diplopterol (R07323, EC 4.2.1.129). Catalysed by squalene-hopene/tetraprenyl-beta-curcumene cyclase: shc (BMF77_04608).
Bacteriochlorophyll a <=> Geranylgeranyl bacteriochlorophyllide a. Bacteriochlorophyll a + 3 NADP+ <=> Geranylgeranyl bacteriochlorophyllide a + 3 NADPH + 3 H+ (R11226, EC 1.3.1.111). Catalysed by geranylgeranyl diphosphate/geranylgeranyl-bacteriochlorophyllide a reductase: kmo.
UDP-glucose <=> D-Glucose 1-phosphate. UTP + D-Glucose 1-phosphate <=> Diphosphate + UDP-glucose (R00289, EC 2.7.7.9). Catalysed by UTP---glucose-1-phosphate uridylyltransferase: hddC_1.
D-Fructose <=> D-Fructose 6-phosphate. ATP + D-Fructose <=> ADP + D-Fructose 6-phosphate (R00760, EC 2.7.1.4). Catalysed by fructokinase: iolC (BMF77_01294).
UDP-glucose <=> Sucrose 6'-phosphate. UDP-glucose + D-Fructose 6-phosphate <=> UDP + Sucrose 6'-phosphate (R00766, EC 2.4.1.14). Catalysed by sucrose-phosphate synthase: mfpsA_3 (BMF77_04107).
Sucrose 6'-phosphate <=> Sucrose. Sucrose 6'-phosphate + H2O <=> Sucrose + Orthophosphate (R00805, EC 3.1.3.24). Catalysed by sucrose-6-phosphatase: mfppA_1 (BMF77_02685), mfppA_3 (BMF77_04436).
Sucrose <=> UDP-glucose. UDP-glucose + D-Fructose <=> UDP + Sucrose (R00806, EC 2.4.1.13). Catalysed by sucrose synthase: BMF77_00525.
Links UDP-glucose and UDP-6-sulfoquinovose. UDP-glucose + Sulfite <=> UDP-6-sulfoquinovose + H2O (R05775, EC 3.13.1.1). Catalysed by UDP-sulfoquinovose synthase: rfbB (BMF77_01885).
Prephytoene diphosphate <=> all-trans-Phytoene + Diphosphate (R07270, EC 2.5.1.32). Catalysed by 15-cis-phytoene synthase: crtB.
Enzyme N6-(dihydrolipoyl)lysine + NAD+ <=> Enzyme N6-(lipoyl)lysine + NADH + H+ (R07618, EC 1.8.1.4). Catalysed by dihydrolipoyl dehydrogenase: lpdA.

Other genes on the map:
plsX (BMF77_02635): Phosphate acyltransferase [K03621; EC 2.3.1.274]

This pathway is Biosynthesis of secondary metabolites - Dolichospermum sp. UHCC 0315A.
KEGG pathway dou01110

Modules complete in this genome:
Lysine biosynthesis, DAP aminotransferase pathway, aspartate => lysine (M00527)
Tocopherol/tocotorienol biosynthesis, homogentisate + phytyl/geranylgeranyl-PP => tocopherol/tocotorienol (M00112)
Valine/isoleucine biosynthesis, pyruvate => valine / 2-oxobutanoate => isoleucine (M00019)
Cysteine biosynthesis, serine => cysteine (M00021)
Tryptophan biosynthesis, chorismate => tryptophan (M00023)
C10-C20 isoprenoid biosynthesis, bacteria (M00364)
Pantothenate biosynthesis, valine/L-aspartate => pantothenate (M00119)
Threonine biosynthesis, aspartate => homoserine => threonine (M00018)
Heme biosynthesis, plants and bacteria, glutamate => heme (M00121)
C5 isoprenoid biosynthesis, non-mevalonate pathway (M00096)
Leucine biosynthesis, 2-oxoisovalerate => 2-oxoisocaproate (M00432)
dTDP-L-Rha biosynthesis, Glc-1P => dTDP-L-Rha (M00793)
Phylloquinone biosynthesis, chorismate (+ phytyl-PP) => phylloquinol (M00932)
Ornithine-ammonia cycle (M00978)
Zeaxanthin biosynthesis, lycopene => beta-carotene => zeaxanthin (M01045)

Related pathways:
Glycolysis / Gluconeogenesis; Citrate cycle (TCA cycle); Pentose phosphate pathway; Ascorbate and aldarate metabolism; Steroid biosynthesis; Ubiquinone and other terpenoid-quinone biosynthesis; Arginine biosynthesis; Purine metabolism; Alanine, aspartate and glutamate metabolism; Glycine, serine and threonine metabolism; Monobactam biosynthesis; Cysteine and methionine metabolism; Valine, leucine and isoleucine degradation; Valine, leucine and isoleucine biosynthesis; Lysine biosynthesis; Carbapenem biosynthesis; Histidine metabolism; Tryptophan metabolism; Phenylalanine, tyrosine and tryptophan biosynthesis; Novobiocin biosynthesis; Cyanoamino acid metabolism; Starch and sucrose metabolism; Streptomycin biosynthesis; Polyketide sugar unit biosynthesis; Acarbose and validamycin biosynthesis; Glycerolipid metabolism; Glycerophospholipid metabolism; Glyoxylate and dicarboxylate metabolism; Butanoate metabolism; Riboflavin metabolism; Pantothenate and CoA biosynthesis; Porphyrin metabolism; Terpenoid backbone biosynthesis; Carotenoid biosynthesis; Sesquiterpenoid and triterpenoid biosynthesis; Biosynthesis of various antibiotics; Biosynthesis of vancomycin group antibiotics
